Chloroalkane and chloroalkene degradation - Ralstonia solanacearum Po82
KEGG pathway rsn00625
Organism: Ralstonia solanacearum Po82 (Prokaryotes > Bacteria > Betaproteobacteria > Ralstonia)
Projected from a reference pathway through KEGG orthologs, so not all of it need apply to this organism.
Class: Metabolism > Xenobiotics biodegradation and metabolism

Reactions
  Chloroacetaldehyde => Chloroacetic acid. Chloroacetaldehyde + NAD+ + H2O <=> Chloroacetic acid + NADH + H+ (R05286, EC 1.2.1.3). Catalysed by aldehyde dehydrogenase (NAD+): gabD (RSPO_c01105), betB (RSPO_m01321), betB (RSPO_c01897).
  Chloroacetic acid => Glycolate. Chloroacetic acid + H2O <=> Glycolate + Hydrochloric acid (R05287, EC 3.8.1.2, 3.8.1.3). Catalysed by 2-haloacid dehalogenase: hadL (RSPO_c01994), dehII (RSPO_m01320); haloacetate dehalogenase: RSPO_c03151.
  trans-3-Chloro-2-propene-1-ol => trans-3-Chloroallyl aldehyde. trans-3-Chloro-2-propene-1-ol + NAD+ <=> trans-3-Chloroallyl aldehyde + NADH + H+ (R05233, EC 1.1.1.1). Catalysed by alcohol dehydrogenase: adhA (RSPO_m00275); S-(hydroxymethyl)glutathione dehydrogenase / alcohol dehydrogenase: adhC2 (RSPO_c02756); alcohol dehydrogenase, propanol-preferring: RSPO_c00351, RSPO_c01555.
  trans-3-Chloroallyl aldehyde => trans-3-Chloroacrylic acid. trans-3-Chloroallyl aldehyde + H2O <=> trans-3-Chloroacrylic acid + 2 H+ (R05237, EC 1.2.1.3). Catalysed by aldehyde dehydrogenase (NAD+): gabD, betB.
  cis-3-Chloro-2-propene-1-ol => cis-3-Chloroallyl aldehyde. cis-3-Chloro-2-propene-1-ol + NAD+ <=> cis-3-Chloroallyl aldehyde + NADH + H+ (R05234, EC 1.1.1.1). Catalysed by alcohol dehydrogenase: adhA; S-(hydroxymethyl)glutathione dehydrogenase / alcohol dehydrogenase: adhC2; alcohol dehydrogenase, propanol-preferring: RSPO_c00351, RSPO_c01555.
  cis-3-Chloroallyl aldehyde => cis-3-Chloroacrylic acid. cis-3-Chloroallyl aldehyde + H2O <=> cis-3-Chloroacrylic acid + 2 H+ (R05238, EC 1.2.1.3). Catalysed by aldehyde dehydrogenase (NAD+): gabD, betB.
